Butanoate metabolism in Saccharomyces cerevisiae S288C
Subsystem of The Consensus Genome-Scale Metabolic Model of Yeast (uditakankananonononono/weird-11-ai-evolved-biofactories), a genome-scale metabolic model of Saccharomyces cerevisiae S288C. It holds 5 reactions and 5 genes.

1. (R,R)-butanediol dehydrogenase (r_0003), EC 1.1.1.4
   (R,R)-2,3-butanediol + NAD <=> (R)-acetoin + H+ + NADH  (cytoplasm)
   Genes: BDH1

2. acetaldehyde condensation (r_0095), EC 4.1.1.-, 4.1.1.1, 4.1.1.43, 4.1.1.74
   2 acetaldehyde => (R)-acetoin  (cytoplasm)
   Genes: PDC6 or PDC1 or PDC5
   Evidence: PMID 12902239

3. (R)-Acetoin:NAD+ oxidoreductase (r_4153), EC 1.1.1.303
   H+ + NADH + diacetyl => (R)-acetoin + NAD  (cytoplasm)
   Genes: BDH2
   Note: added after new annotation (PR #142) | rxnDirection curated (PR #227)

4. Probable diacetyl reductase [(R)-acetoin forming] 2 (EC 1.1.1.303) (r_4154)
   NAD [nucleus] + (R)-acetoin [nucleus] <=> H+ [cytoplasm] + diacetyl [nucleus] + NADH [nucleus]
   Genes: BDH2
   Note: added after new annotation (PR #142)

5. Acetoacetate:CoA ligase (AMP-forming) (r_4396), EC 6.2.1.16
   ATP + CoA + acetoacetate => acetoacetyl-CoA + AMP + diphosphate  (cytoplasm)
   Note: added after the Biolog update (PR #149); rhea:16117;acetoacetate_C Source

Genes: BDH1, PDC6, PDC1, PDC5, BDH2